# Cardiolipin Biosynthesis CL(22:5(4Z,7Z,10Z,13Z,16Z)/18:0/14:0/20:4(5Z,8Z,11Z,14Z)) (SMP0238880)

Organism: Homo sapiens
Category: Metabolite Pathway / Metabolic

## Summary
Cardiolipin (CL) is an important component of the inner mitochondrial membrane where it constitutes about 20% of the total lipid composition. It is essential for the optimal function of numerous enzymes that are involved in mitochondrial energy metabolism (Wikipedia). Cardiolipin biosynthesis occurs mainly in the mitochondria, but there also exists an alternative synthesis route for CDP-diacylglycerol that takes place in the endoplasmic reticulum. This second route may supplement this pathway. All membrane-localized enzymes are coloured dark green in the image. First, dihydroxyacetone phosphate (or glycerone phosphate) from glycolysis is used by the cytosolic enzyme glycerol-3-phosphate dehydrogenase [NAD(+)] to synthesize sn-glycerol 3-phosphate. Second, the mitochondrial outer membrane enzyme glycerol-3-phosphate acyltransferase esterifies an acyl-group to the sn-1 position of sn-glycerol 3-phosphate to form 1-acyl-sn-glycerol 3-phosphate (lysophosphatidic acid or LPA). Third, the enzyme 1-acyl-sn-glycerol-3-phosphate acyltransferase converts LPA into phosphatidic acid (PA or 1,2-diacyl-sn-glycerol 3-phosphate) by esterifying an acyl-group to the sn-2 position of the glycerol backbone. PA is then transferred to the inner mitochondrial membrane to continue cardiolipin synthesis. Fourth, magnesium-dependent phosphatidate cytidylyltransferase catalyzes the conversion of PA into CDP-diacylglycerol. Fifth, CDP-diacylglycerol--glycerol-3-phosphate 3-phosphatidyltransferase synthesizes phosphatidylglycerophosphate (PGP). Sixth, phosphatidylglycerophosphatase and protein-tyrosine phosphatase dephosphorylates PGP to form phosphatidylglycerol (PG). Last, cardiolipin synthase catalyzes the synthesis of cardiolipin by transferring a phosphatidyl group from a second CDP-diacylglycerol to PG. It requires a divalent metal cation cofactor.

## Reactions among these elements
1. Dihydroxyacetone phosphate + NADH => Glycerol 3-phosphate + NAD; catalyst: Glycerol-3-phosphate dehydrogenase [NAD(+)], cytoplasmic (GPD1)
2. Osbondoyl-CoA + Glycerol 3-phosphate => Coenzyme A + LysoPA(22:5(4Z,7Z,10Z,13Z,16Z)/0:0); catalyst: Glycerol-3-phosphate acyltransferase (GPAM)
3. LysoPA(22:5(4Z,7Z,10Z,13Z,16Z)/0:0) + Stearoyl-CoA => PA(22:5(4Z,7Z,10Z,13Z,16Z)/18:0) + Coenzyme A; catalyst: 1-Acyl-sn-glycerol-3-phosphate acyltransferase epsilon (AGPAT5)
4. Cytidine triphosphate + PA(22:5(4Z,7Z,10Z,13Z,16Z)/18:0) => Pyrophosphate + CDP-DG(22:5(4Z,7Z,10Z,13Z,16Z)/18:0); catalyst: Phosphatidate cytidylyltransferase 2 (CDS2)
5. CDP-DG(22:5(4Z,7Z,10Z,13Z,16Z)/18:0) + Glycerol 3-phosphate => PGP(22:5(4Z,7Z,10Z,13Z,16Z)/18:0) + Cytidine monophosphate; catalyst: CDP-diacylglycerol--glycerol-3-phosphate 3-phosphatidyltransferase, mitochondrial (PGS1)

## Proteins
Glycerol-3-phosphate dehydrogenase [NAD(+)], cytoplasmic (GPD1, P21695); 1-Acyl-sn-glycerol-3-phosphate acyltransferase epsilon (AGPAT5, Q9NUQ2); Phosphatidate cytidylyltransferase 2 (CDS2, O95674); CDP-diacylglycerol--glycerol-3-phosphate 3-phosphatidyltransferase, mitochondrial (PGS1, Q32NB8); Phosphatidylglycerophosphatase and protein-tyrosine phosphatase 1 (PTPMT1, Q8WUK0); Cardiolipin synthase (CRLS1, Q9UJA2); Glycerol-3-phosphate acyltransferase

## Genes in the diagram
GPAM

## Metabolites
CDP-DG(14:0/20:4(5Z,8Z,11Z,14Z)); CDP-DG(22:5(4Z,7Z,10Z,13Z,16Z)/18:0); Coenzyme A; Cytidine monophosphate; Cytidine triphosphate; Dihydroxyacetone phosphate; Glycerol 3-phosphate; Hydrogen Ion; LysoPA(22:5(4Z,7Z,10Z,13Z,16Z)/0:0); NAD; NADH; Osbondoyl-CoA; PA(22:5(4Z,7Z,10Z,13Z,16Z)/18:0); PG(16:0/16:0); PGP(22:5(4Z,7Z,10Z,13Z,16Z)/18:0); Phosphate; Pyrophosphate; Stearoyl-CoA; Water

## References
PMID 16678169, PMID 21173190, PMID 22409430, PMID 16460752, PMID 24549054, PMID 7772607, PMID 14702039, PMID 17974005